E. coli iJR904 (bioasp/meneco-pp): Glutamate metabolism
Organism: an organism or community that the file does not name
5 reactions.
The model file names no subsystems; reactions are grouped by the subsystem or pathway that their identifiers have in BiGG, VMH, KEGG or MetaCyc, so a group may be only a fragment of its pathway.

reaction | equation | compartment | EC | gene rule | PMID
GLUNpp: Glutaminase | gln-L + H2O → Ammonium + glu-L | periplasm | 1.4.1.13, 1.4.7.1, 3.5.1.2 | - | -
GLNS: Glutamine synthetase | ATP C10H12N5O13P3 + glu-L + Ammonium → ADP C10H12N5O10P2 + H+ + Phosphate + gln-L | cytosol | 6.3.1.2 | - | -
GLUN: Glutaminase | gln-L + H2O → glu-L + Ammonium | cytosol | 1.4.1.13, 1.4.7.1, 3.5.1.2 | - | -
GLUDC: Glutamate Decarboxylase | glu-L + H+ → CO2 + 4-Aminobutanoate | cytosol | 4.1.1.15 | - | -
GLUDy: Glutamate dehydrogenase (NADP) | glu-L + H2O + NADP+ ⇌ H+ + 2-Oxoglutarate + NADPH + Ammonium | cytosol | 1.4.1.13, 1.4.1.3, 1.4.1.4 | - | -